One subsystem of KBase model GCF_000024925.1, a genome-scale metabolic model of Sanguibacter keddieii DSM 10542: 29 reactions and 9 genes.
The model file names no subsystems; reactions are grouped by the subsystem or pathway that their identifiers have in BiGG, VMH, KEGG or MetaCyc, so a group may be only a fragment of its pathway.

1. biotin-carboxyl-carrier-protein:carbon-dioxide ligase (ADP-forming), EC 6.3.4.14
   ATP + H2CO3 + Holo-[carboxylase] <-> ADP + Phosphate + H+ + Carboxybiotin-carboxyl-carrier protein  (cytosol)
   Genes: SKED_RS12520

2. Dodecanoyl-[acyl-carrier protein]:malonyl-CoA C-acyltransferase(decarboxylating, oxoacyl- and enoyl-reducing), EC 1.3.1.9, 2.3.1.86
   NADH + 2 H+ + (2E)-Dodecenoyl-[acp] -> NAD + Dodecanoyl-ACP  (cytosol)
   Genes: SKED_RS10685

3. dodecanoyl-[acyl-carrier-protein]:malonyl-[acyl-carrier-protein] C-acyltransferase (decarboxylating), EC 2.3.1.179, 2.3.1.180, 2.3.1.41
   Dodecanoyl-ACP + Malonyl-acyl-carrierprotein- -> CO2 + 3-oxotetradecanoyl-acp + ACP  (cytosol)
   Genes: SKED_RS06910 and SKED_RS06920

4. (3R)-3-Hydroxytetradecanoyl-[acyl-carrier-protein]:NADP+ oxidoreductase, EC 1.1.1.100, 2.3.1.85, 2.3.1.86
   NADP + HMA <-> NADPH + 3-oxotetradecanoyl-acp  (cytosol)
   Genes: SKED_RS10690

5. [Acyl-carrier-protein] acetyltransferase
   CoA + H+ + hexadecanoyl-acp <-> Palmitoyl-CoA + ACP  (cytosol)
   Genes: SKED_RS06925

6. Malonyl-CoA:[acyl-carrier-protein] S-malonyltransferase, EC 2.3.1.39, 2.3.1.85, 2.3.1.86
   H+ + Malonyl-CoA + ACP <-> CoA + Malonyl-acyl-carrierprotein-  (cytosol)
   Genes: SKED_RS06925

7. butyryl-[acyl-carrier protein]:malonyl-[acyl-carrier-protein] C-acyltransferase (decarboxylating), EC 2.3.1.179, 2.3.1.180, 2.3.1.41
   Butyryl-ACP + Malonyl-acyl-carrierprotein- -> CO2 + 3-Oxohexanoyl-[acp] + ACP  (cytosol)
   Genes: SKED_RS06910 and SKED_RS06920

8. (3R)-3-Hydroxyhexanoyl-[acyl-carrier-protein]:NADP+ oxidoreductase, EC 1.1.1.100, 2.3.1.85, 2.3.1.86
   NADP + D-3-Hydroxyhexanoyl-[acp] <-> NADPH + 3-Oxohexanoyl-[acp]  (cytosol)
   Genes: SKED_RS10690

9. acetyl-CoA:[acyl-carrier-protein] S-acetyltransferase, EC 2.3.1.179, 2.3.1.180, 2.3.1.38
   Acetyl-CoA + ACP <-> CoA + Acetyl-ACP  (cytosol)
   Genes: SKED_RS06910 and SKED_RS06920

10. Acyl-[acyl-carrier-protein]:malonyl-[acyl-carrier-protein] C-acyltransferase (decarboxylating), EC 2.3.1.179, 2.3.1.180, 2.3.1.41
   Malonyl-acyl-carrierprotein- + Acetyl-ACP -> CO2 + Acetoacetyl-ACP + ACP  (cytosol)
   Genes: SKED_RS06910 and SKED_RS06920

11. (3R)-3-Hydroxybutanoyl-[acyl-carrier protein]:NADP+ oxidoreductase, EC 1.1.1.100, 2.3.1.85, 2.3.1.86
   NADP + (R)-3-Hydroxybutanoyl-[acyl-carrier protein] <-> NADPH + Acetoacetyl-ACP  (cytosol)
   Genes: SKED_RS10690

12. fatty-acyl-ACP synthase (n-C14:0ACP), mitochondrial
   H2O + 2 NADP + CO2 + Myristoyl-ACP + ACP -> 2 NADPH + 2 H+ + Dodecanoyl-ACP + Malonyl-acyl-carrierprotein-  (cytosol)

13. hexanoyl-[acyl-carrier protein]:malonyl-[acyl-carrier-protein] C-acyltransferase (decarboxylating), EC 2.3.1.179, 2.3.1.180, 2.3.1.41
   H+ + Hexanoyl-ACP + Malonyl-acyl-carrierprotein- -> CO2 + 3-oxooctanoyl-acp + ACP  (cytosol)
   Genes: SKED_RS06910 and SKED_RS06920

14. (3R)-3-Hydroxyoctanoyl-[acyl-carrier-protein]:NADP+ oxidoreductase, EC 1.1.1.100, 2.3.1.85, 2.3.1.86
   NADP + (R)-3-Hydroxyoctanoyl-[acyl-carrier protein] <-> NADPH + H+ + 3-oxooctanoyl-acp  (cytosol)
   Genes: SKED_RS10690

15. Decanoyl-[acyl-carrier protein]:malonyl-[acyl-carrier-protein] C-acyltransferase (decarboxylating), EC 2.3.1.179, 2.3.1.180, 2.3.1.41
   Decanoyl-ACP + Malonyl-acyl-carrierprotein- -> CO2 + 3-oxododecanoyl-acp + ACP  (cytosol)
   Genes: SKED_RS06910 and SKED_RS06920

16. (3R)-3-Hydroxydodecanoyl-[acyl-carrier-protein]:NADP+ oxidoreductase, EC 1.1.1.100, 2.3.1.85, 2.3.1.86
   NADP + D-3-Hydroxydodecanoyl-[acp] <-> NADPH + 3-oxododecanoyl-acp  (cytosol)
   Genes: SKED_RS10690

17. Tetradecanoyl-[acyl-carrier protein]:malonyl-[acyl-carrier-protein] C-acyltransferase (decarboxylating), EC 2.3.1.179, 2.3.1.180, 2.3.1.41
   Myristoyl-ACP + Malonyl-acyl-carrierprotein- -> CO2 + 3-oxohexadecanoyl-acp + ACP  (cytosol)
   Genes: SKED_RS06910 and SKED_RS06920

18. (3R)-3-Hydroxypalmitoyl-[acyl-carrier-protein]:NADP+ oxidoreductase, EC 1.1.1.100, 2.3.1.85, 2.3.1.86
   NADP + R-3-hydroxypalmitoyl-acyl-carrierprotein- <-> NADPH + 3-oxohexadecanoyl-acp  (cytosol)
   Genes: SKED_RS10690

19. Octanoyl-[acyl-carrier protein]:malonyl-[acyl-carrier-protein] C-acyltransferase (decarboxylating), EC 2.3.1.179, 2.3.1.180, 2.3.1.41
   Octanoyl-ACP + Malonyl-acyl-carrierprotein- -> CO2 + 3-oxodecanoyl-acp + ACP  (cytosol)
   Genes: SKED_RS06910 and SKED_RS06920

20. (3R)-3-Hydroxydecanoyl-[acyl-carrier-protein]:NADP+ oxidoreductase, EC 1.1.1.100, 2.3.1.85, 2.3.1.86
   NADP + (R)-3-Hydroxydecanoyl-[acyl-carrier protein] <-> NADPH + H+ + 3-oxodecanoyl-acp  (cytosol)
   Genes: SKED_RS10690

21. Decanoyl-[acyl-carrier protein]:malonyl-CoA C-acyltransferase(decarboxylating, oxoacyl- and enoyl-reducing), EC 1.3.1.9, 2.3.1.86
   NADH + 2 H+ + (2E)-Decenoyl-[acp] -> NAD + Decanoyl-ACP  (cytosol)
   Genes: SKED_RS10685

22. Butyryl-[acyl-carrier protein]:malonyl-CoA C-acyltransferase(decarboxylating, oxoacyl- and enoyl-reducing), EC 1.3.1.9, 2.3.1.86
   NADH + 2 H+ + But-2-enoyl-[acyl-carrier protein] -> NAD + Butyryl-ACP  (cytosol)
   Genes: SKED_RS10685

23. rxn07579, EC 1.3.1.-, 1.3.1.9
   NADH + H+ + (2E)-Octadecenoyl-[acp] <-> NAD + Stearoyl-[acyl-carrier protein]  (cytosol)
   Genes: SKED_RS10685

24. fatty-acid--CoA ligase (hexadecenoate), peroxisomal
   ATP + CoA + hexadecenoate -> PPi + AMP + Hexadecenoyl-CoA  (cytosol)
   Genes: SKED_RS07715 and SKED_RS11915 and SKED_RS08795

25. Octanoyl-[acyl-carrier protein]:malonyl-CoA C-acyltransferase(decarboxylating, oxoacyl- and enoyl-reducing), EC 1.3.1.9, 2.3.1.86
   NADH + H+ + (2E)-Octenoyl-[acp] -> NAD + Octanoyl-ACP  (cytosol)
   Genes: SKED_RS10685

26. Palmitate:CoA ligase (AMP-forming), EC 6.2.1.3
   ATP + CoA + Palmitate -> PPi + AMP + H+ + Palmitoyl-CoA  (cytosol)
   Genes: SKED_RS07715 and SKED_RS11915 and SKED_RS08795

27. Hexadecanoyl-[acyl-carrier protein]:malonyl-CoA C-acyltransferase(decarboxylating, oxoacyl- and enoyl-reducing), EC 1.3.1.9, 2.3.1.86
   NADH + H+ + (2E)-Hexadecenoyl-[acp] -> NAD + hexadecanoyl-acp  (cytosol)
   Genes: SKED_RS10685

28. Tetradecanoyl-[acyl-carrier protein]:malonyl-CoA C-acyltransferase(decarboxylating, oxoacyl- and enoyl-reducing), EC 1.3.1.9, 2.3.1.86
   NADH + 2 H+ + (2E)-Tetradecenoyl-[acp] -> NAD + Myristoyl-ACP  (cytosol)
   Genes: SKED_RS10685

29. Hexanoyl-[acyl-carrier protein]:malonyl-CoA C-acyltransferase(decarboxylating, oxoacyl- and enoyl-reducing), EC 1.3.1.9, 2.3.1.86
   NADH + H+ + (2E)-Hexenoyl-[acp] -> NAD + Hexanoyl-ACP  (cytosol)
   Genes: SKED_RS10685

Genes: SKED_RS06910, SKED_RS06920, SKED_RS12520, SKED_RS10685, SKED_RS06925, SKED_RS10690, SKED_RS07715, SKED_RS11915, SKED_RS08795

Subsystem: Fatty acid biosynthesis